A KEGG organism pathway
Organism: Amycolatopsis sp. AA4 (Prokaryotes > Bacteria > Actinomycetota > Amycolatopsis) (part 7 of 11)
Projected from a reference pathway through KEGG orthologs, so not all of it need apply to this organism.

Further reactions
  D-Glycerate <=> 2-Phospho-D-glycerate. D-Glycerate + ATP <=> 2-Phospho-D-glycerate + ADP (R08572, EC 2.7.1.165). Catalysed by glycerate 2-kinase: CU254_07530, CU254_30620.
  UDP-N-acetyl-alpha-D-glucosamine <=> UDP-3-O-(3-hydroxytetradecanoyl)-N-acetylglucosamine. (3R)-3-Hydroxytetradecanoyl-[acyl-carrier protein] + UDP-N-acetyl-alpha-D-glucosamine <=> Acyl-carrier protein + UDP-3-O-(3-hydroxytetradecanoyl)-N-acetylglucosamine (R04567, EC 2.3.1.129). Catalysed by UDP-N-acetylglucosamine acyltransferase: CU254_40305.
  2-Phosphoglycolate <=> Glycolate. 2-Phosphoglycolate + H2O <=> Glycolate + Orthophosphate (R01334, EC 3.1.3.18). Catalysed by phosphoglycolate phosphatase: CU254_17630, CU254_35185.
  Glycolate + Oxygen <=> Glyoxylate + Hydrogen peroxide (R00475, EC 1.1.3.15). Catalysed by glycolate dehydrogenase FAD-linked subunit: CU254_08265, CU254_32055, CU254_38125.
  Glyoxylate + L-Glutamate <=> 2-Oxoglutarate + Glycine. Glycine + 2-Oxoglutarate <=> Glyoxylate + L-Glutamate (R00372, EC 2.6.1.-). Catalysed by 2-aminoadipate transaminase: CU254_39230.
  Glyoxylate <=> Glycine. L-Alanine + Glyoxylate <=> Pyruvate + Glycine (R00369, EC 2.6.1.-). Catalysed by 2-aminoadipate transaminase: CU254_39230.
  alpha-D-Sedoheptulopyranose 7-phosphate <=> 2-epi-5-epi-Valiolone. alpha-D-Sedoheptulopyranose 7-phosphate <=> 2-epi-5-epi-Valiolone + Orthophosphate (R10937, EC 4.2.3.152). Catalysed by 2-epi-5-epi-valiolone synthase: CU254_12845.
  D-Ribulose 1-phosphate <=> Glycerone phosphate. D-Ribulose 1-phosphate <=> Glycerone phosphate + Glycolaldehyde (R12696, EC 4.1.2.17). Catalysed by L-fuculose-phosphate aldolase: CU254_36070.
  4-Hydroxy-3-polyprenylbenzoate <=> 2-Polyprenylphenol. 2-Polyprenylphenol + CO2 <=> 4-Hydroxy-3-polyprenylbenzoate (R04985, EC 4.1.1.98). Catalysed by flavin prenyltransferase: CU254_23080.
  2-Methoxy-6-all-trans-polyprenyl-1,4-benzoquinol <=> 5-Methoxy-2-methyl-3-(all-trans-polyprenyl)benzene-1,4-diol. S-Adenosyl-L-methionine + 2-Methoxy-6-all-trans-polyprenyl-1,4-benzoquinol <=> S-Adenosyl-L-homocysteine + 5-Methoxy-2-methyl-3-(all-trans-polyprenyl)benzene-1,4-diol (R09737, EC 2.1.1.201). Catalysed by demethylmenaquinone methyltransferase / 2-methoxy-6-polyprenyl-1,4-benzoquinol methylase: CU254_01330.
  UDP-glucose <=> UDP-glucuronate. UDP-glucose + H2O + 2 NAD+ <=> UDP-glucuronate + 2 NADH + 2 H+ (R00286, EC 1.1.1.22). Catalysed by UDPglucose 6-dehydrogenase: CU254_01495, CU254_15865, CU254_39855.
  D-Xylulose <=> D-Xylulose 5-phosphate. ATP + D-Xylulose <=> ADP + D-Xylulose 5-phosphate (R01639, EC 2.7.1.17). Catalysed by xylulokinase: xylB (CU254_02245), CU254_22735, CU254_30350.
  p-Tolualdehyde <=> Toluate. p-Tolualdehyde + NADP+ + H2O <=> Toluate + NADPH + H+ (R05289, EC 1.2.1.28). Catalysed by benzaldehyde dehydrogenase (NAD): CU254_21080, CU254_29335.
  2-Methylbenzaldehyde <=> o-Toluate. 2-Methylbenzaldehyde + NADP+ + H2O <=> o-Toluate + NADPH + H+ (R05663, EC 1.2.1.28). Catalysed by benzaldehyde dehydrogenase (NAD): CU254_21080, CU254_29335.
  3-Methylbenzaldehyde <=> m-Methylbenzoate. 3-Methylbenzaldehyde + NADP+ + H2O <=> m-Methylbenzoate + NADPH + H+ (R05664, EC 1.2.1.28). Catalysed by benzaldehyde dehydrogenase (NAD): CU254_21080, CU254_29335.
  L-Galactose <=> L-Galactono-1,4-lactone. L-Galactose + NAD+ <=> L-Galactono-1,4-lactone + NADH + H+ (R07675, EC 1.1.1.122). Catalysed by D-threo-aldose 1-dehydrogenase: CU254_07505.
  Oxaloacetate <=> L-Aspartate. L-Aspartate + 2-Oxoglutarate <=> Oxaloacetate + L-Glutamate (R00355, EC 2.6.1.1). Catalysed by aspartate aminotransferase: CU254_42120.
  5,10-Methylenetetrahydromethanopterin <=> 5-Methyl-5,6,7,8-tetrahydromethanopterin. 5,10-Methylenetetrahydromethanopterin + Reduced coenzyme F420 <=> 5-Methyl-5,6,7,8-tetrahydromethanopterin + Coenzyme F420 (R04464, EC 1.5.98.2). Catalysed by 5,10-methylenetetrahydromethanopterin reductase: CU254_15235, CU254_17055.
  (6Z,9Z,12Z,15Z,18Z,21Z)-Tetracosahexaenoyl-CoA => (2E,6Z,9Z,12Z,15Z,18Z,21Z)-Tetracosaheptaenoyl-CoA. (6Z,9Z,12Z,15Z,18Z,21Z)-Tetracosahexaenoyl-CoA + Oxygen <=> (2E,6Z,9Z,12Z,15Z,18Z,21Z)-Tetracosaheptaenoyl-CoA + Hydrogen peroxide (R07934, EC 1.3.3.6). Catalysed by acyl-CoA oxidase: CU254_32935.
  (6Z,9Z,12Z,15Z,18Z)-Tetracosapentaenoyl-CoA => (2E,6Z,9Z,12Z,15Z,18Z)-Tetracosahexaenoyl-CoA. (6Z,9Z,12Z,15Z,18Z)-Tetracosapentaenoyl-CoA + Oxygen <=> (2E,6Z,9Z,12Z,15Z,18Z)-Tetracosahexaenoyl-CoA + Hydrogen peroxide (R07950, EC 1.3.3.6). Catalysed by acyl-CoA oxidase: CU254_32935.
  N-Acetyl-L-citrulline <=> L-Citrulline. N-Acetyl-L-citrulline + H2O <=> Acetate + L-Citrulline (R09107, EC 3.5.1.16). Catalysed by acetylornithine deacetylase: CU254_20660.
  Anthraniloyl-CoA <=> 2-Methylquinolin-4-ol. Anthraniloyl-CoA + 2 Malonyl-CoA <=> 2-Methylquinolin-4-ol + 3 CO2 + 3 CoA (R12049, EC 2.3.1.-). Catalysed by acyl carrier protein: CU254_00240, CU254_08555, CU254_21745.
  Indoleglycerol phosphate <=> Indole. Indoleglycerol phosphate <=> Indole + D-Glyceraldehyde 3-phosphate (R02340, EC 4.2.1.20). Catalysed by tryptophan synthase alpha chain: CU254_09340, trpA; tryptophan synthase beta chain: trpB; tryptophan synthase beta chain: CU254_28295.
  Acetyl phosphate <=> Acetyl-CoA. Acetyl-CoA + Orthophosphate <=> CoA + Acetyl phosphate (R00230, EC 2.3.1.8). Catalysed by phosphotransacetylase: CU254_17625.
  Acetate <=> Acetyl-CoA. ATP + Acetate + CoA <=> AMP + Diphosphate + Acetyl-CoA (R00235, EC 6.2.1.1). Catalysed by acetyl-CoA synthetase: CU254_14445, CU254_20275, acs (CU254_36680).
  5,10-Methylenetetrahydrofolate <=> 5-Methyltetrahydrofolate. 5-Methyltetrahydrofolate + NAD+ <=> 5,10-Methylenetetrahydrofolate + NADH + H+ (R07168, EC 1.5.1.54). Catalysed by methylenetetrahydrofolate reductase (NADH): CU254_09475.
  2-Oxo-3-hydroxy-4-phosphobutanoate <=> O-Phospho-4-hydroxy-L-threonine. O-Phospho-4-hydroxy-L-threonine + 2-Oxoglutarate <=> 2-Oxo-3-hydroxy-4-phosphobutanoate + L-Glutamate (R05085, EC 2.6.1.52). Catalysed by phosphoserine aminotransferase: CU254_35080.
  Pyridoxine phosphate <=> Pyridoxal phosphate. Pyridoxine phosphate + Oxygen <=> Hydrogen peroxide + Pyridoxal phosphate (R00278, EC 1.4.3.5). Catalysed by pyridoxamine 5'-phosphate oxidase: pdxH (CU254_34980), pdxH (CU254_39420).
  L-4-Hydroxyphenylglycine + L-Arginine + L-Serine <=> Nocardicin G. 5 ATP + 3 L-4-Hydroxyphenylglycine + L-Arginine + L-Serine + H2O <=> 5 AMP + 5 Diphosphate + Nocardicin G + L-4-Hydroxyphenylglycyl-L-arginine (R10880). Catalysed by MbtH protein: CU254_12970, CU254_16025, CU254_16105, CU254_20490.
  2-Dehydro-3-deoxy-D-gluconate <=> 2-Dehydro-3-deoxy-6-phospho-D-gluconate. ATP + 2-Dehydro-3-deoxy-D-gluconate <=> ADP + 2-Dehydro-3-deoxy-6-phospho-D-gluconate (R01541, EC 2.7.1.45). Catalysed by 2-dehydro-3-deoxygluconokinase: CU254_22555.
  D-Galactonate <=> 2-Dehydro-3-deoxy-D-galactonate. D-Galactonate <=> 2-Dehydro-3-deoxy-D-galactonate + H2O (R03033, EC 4.2.1.6). Catalysed by galactonate dehydratase: CU254_37840.
  O-Phospho-L-serine <=> N-[(2S)-2-Amino-2-carboxyethyl]-L-glutamate. O-Phospho-L-serine + L-Glutamate <=> N-[(2S)-2-Amino-2-carboxyethyl]-L-glutamate + Orthophosphate (R11705, EC 2.5.1.140). Catalysed by N-(2-amino-2-carboxyethyl)-L-glutamate synthase: CU254_23745.
  Phosphoenolpyruvate <=> 3-Phosphonopyruvate (R00661, EC 5.4.2.9). Catalysed by phosphoenolpyruvate phosphomutase: CU254_05890.
  Thiamin monophosphate <=> Thiamine. Thiamin monophosphate + H2O <=> Thiamine + Orthophosphate (R02135, EC 3.1.3.1, 3.1.3.100). Catalysed by alkaline phosphatase: CU254_11590, CU254_27200; ribosome biogenesis GTPase / thiamine phosphate phosphatase: rsgA (CU254_32435).
  2-trans,6-trans-Farnesal <=> Farnesoic acid. 2-trans,6-trans-Farnesal + NAD+ + H2O <=> Farnesoic acid + NADH + H+ (R08146, EC 1.2.1.3). Catalysed by aldehyde dehydrogenase (NAD+): CU254_02975, CU254_22060.
  L-Threonine <=> 2-Oxobutanoate. L-Threonine <=> 2-Oxobutanoate + Ammonia (R00996, EC 4.3.1.19). Catalysed by threonine dehydratase: CU254_06640, CU254_33030, CU254_37180, CU254_37225.
  (Gal)1 (GlcNAc)2 (S)1 <=> (Gal)1 (GlcNAc)1 (S)1. G13074 + H2O <=> G01391 + N-Acetyl-D-glucosamine (R07809, EC 3.2.1.52). Catalysed by hexosaminidase: CU254_22595, CU254_33975.
  (Gal)1 (GlcNAc)2 (S)2 <=> (Gal)1 (GlcNAc)1 (S)1. G13073 + H2O <=> G01391 + N-Acetyl-D-glucosamine 6-sulfate (R07810, EC 3.2.1.52). Catalysed by hexosaminidase: CU254_22595, CU254_33975.
  7,8-Dihydroneopterin 3'-triphosphate <=> 6-Pyruvoyltetrahydropterin. 7,8-Dihydroneopterin 3'-triphosphate <=> 6-Pyruvoyltetrahydropterin + Triphosphate (R04286, EC 4.2.3.12). Catalysed by 6-pyruvoyltetrahydropterin/6-carboxytetrahydropterin synthase: CU254_41040.
  6-Amino-6-deoxyfutalosine <=> Futalosine. 6-Amino-6-deoxyfutalosine + H2O <=> Futalosine + Ammonia (R10695, EC 3.5.4.40). Catalysed by aminodeoxyfutalosine deaminase: add (CU254_17415).
  Very-long-chain acyl-CoA <=> Very-long-chain alpha-carboxyacyl-CoA. ATP + Very-long-chain acyl-CoA + HCO3- <=> ADP + Orthophosphate + Very-long-chain alpha-carboxyacyl-CoA (R13256, EC 6.4.1.-). Catalysed by acetyl-CoA/propionyl-CoA/long-chain acyl-CoA carboxylase, biotin carboxylase, biotin carboxyl carrier protein: CU254_03210; propionyl-CoA/long-chain acyl-CoA carboxylase carboxyl transferase subunit: CU254_03270; acyl-CoA carboxylase epsilon subunit: CU254_03265.
  (2R)-O-Phospho-3-sulfolactate <=> (2R)-3-Sulfolactate. (2R)-O-Phospho-3-sulfolactate + H2O <=> (2R)-3-Sulfolactate + Orthophosphate (R05789, EC 3.1.3.71). Catalysed by 2-phosphosulfolactate phosphatase: CU254_27525.
  (2R)-3-Sulfolactate <=> 3-Sulfopyruvate. (2R)-3-Sulfolactate + NAD+ <=> 3-Sulfopyruvate + NADH + H+ (R07136, EC 1.1.1.37). Catalysed by malate dehydrogenase: CU254_19595.
  Propanoyl-CoA <=> Propenoyl-CoA. Propanoyl-CoA + Oxygen <=> Propenoyl-CoA + Hydrogen peroxide (R12356, EC 1.3.3.6). Catalysed by acyl-CoA oxidase: CU254_32935.
  3-Oxopropanoate <=> Acetyl-CoA. 3-Oxopropanoate + CoA + NAD+ <=> Acetyl-CoA + CO2 + NADH + H+ (R00705, EC 1.2.1.18, 1.2.1.27). Catalysed by malonate-semialdehyde dehydrogenase (acetylating) / methylmalonate-semialdehyde dehydrogenase: mmsA (CU254_26530), mmsA (CU254_29410), mmsA (CU254_31735).
  3-Oxopropanoate <=> Acetyl-CoA. 3-Oxopropanoate + CoA + NADP+ <=> Acetyl-CoA + CO2 + NADPH + H+ (R00706, EC 1.2.1.18). Catalysed by malonate-semialdehyde dehydrogenase (acetylating) / methylmalonate-semialdehyde dehydrogenase: mmsA.
  L-Ribulose 5-phosphate <=> D-Xylulose 5-phosphate (R05850, EC 5.1.3.4). Catalysed by L-ribulose-5-phosphate 4-epimerase: CU254_25435.
  (GalNAc)2 (GlcA)1 (S)1 <=> DWA-2. G13043 + H2O <=> DWA-2 + N-Acetylgalactosamine (R07824, EC 3.2.1.35). Catalysed by hyaluronoglucosaminidase: CU254_16490.
  Acetoacetate <=> (R)-3-Hydroxybutanoate. (R)-3-Hydroxybutanoate + NAD+ <=> Acetoacetate + NADH + H+ (R01361, EC 1.1.1.30). Catalysed by 3-hydroxybutyrate dehydrogenase: CU254_36660.
  dTDP-3-methyl-4-oxo-2,6-dideoxy-D-glucose <=> dTDP-3-methyl-4-oxo-2,6-dideoxy-L-allose (R08934, EC 5.1.3.-). Catalysed by 5-epimerase: CU254_32330.
  dTDP-4-oxo-2,6-dideoxy-D-allose <=> dTDP-4-oxo-2,6-dideoxy-L-mannose (R06433, EC 5.1.3.-). Catalysed by 5-epimerase: CU254_32330.
  GTP <=> (8S)-3',8-Cyclo-7,8-dihydroguanosine 5'-triphosphate. GTP + S-Adenosyl-L-methionine + Reduced acceptor <=> (8S)-3',8-Cyclo-7,8-dihydroguanosine 5'-triphosphate + 5'-Deoxyadenosine + L-Methionine + Acceptor (R09394, EC 4.1.99.22). Catalysed by GTP 3',8-cyclase: CU254_35270.
  (8S)-3',8-Cyclo-7,8-dihydroguanosine 5'-triphosphate <=> Precursor Z. (8S)-3',8-Cyclo-7,8-dihydroguanosine 5'-triphosphate + H2O <=> Precursor Z + Diphosphate (R11372, EC 4.6.1.17). Catalysed by cyclic pyranopterin monophosphate synthase: moaC (CU254_35290).
  Adenylated molybdopterin <=> Molybdoenzyme molybdenum cofactor. Adenylated molybdopterin + Molybdate <=> Molybdoenzyme molybdenum cofactor + AMP + H2O (R09735, EC 2.10.1.1). Catalysed by molybdopterin molybdotransferase: CU254_34180, CU254_35450.
  3-Aminopropanal <=> beta-Alanine. 3-Aminopropanal + NAD+ + H2O <=> beta-Alanine + NADH + H+ (R00904, EC 1.2.1.3). Catalysed by aldehyde dehydrogenase (NAD+): CU254_02975, CU254_22060.
  8-Amino-7-(carboxyamino)nonanoate <=> Dethiobiotin. 8-Amino-7-(carboxyamino)nonanoate + ATP <=> Dethiobiotin + ADP + Orthophosphate (R12934, EC 6.3.3.3). Catalysed by dethiobiotin synthetase: CU254_08980.
  D-Glucose 1-phosphate <=> CDP-glucose. CTP + D-Glucose 1-phosphate <=> Diphosphate + CDP-glucose (R00956, EC 2.7.7.33). Catalysed by glucose-1-phosphate cytidylyltransferase: CU254_01585.
  UDP-N-acetyl-alpha-D-glucosamine <=> UDP-N-acetyl-2-amino-2-deoxy-D-glucuronate. UDP-N-acetyl-alpha-D-glucosamine + 2 NAD+ + H2O <=> UDP-N-acetyl-2-amino-2-deoxy-D-glucuronate + 2 NADH + 2 H+ (R00421, EC 1.1.1.136). Catalysed by UDP-N-acetyl-D-glucosamine dehydrogenase: CU254_30140.
  GDP-4-dehydro-6-deoxy-D-mannose <=> GDP-4-amino-4,6-dideoxy-alpha-D-mannose. GDP-4-amino-4,6-dideoxy-alpha-D-mannose + 2-Oxoglutarate <=> GDP-4-dehydro-6-deoxy-D-mannose + L-Glutamate (R10460, EC 2.6.1.102). Catalysed by perosamine synthetase: CU254_40300.
  1D-myo-Inositol 3-phosphate <=> myo-Inositol. 1D-myo-Inositol 3-phosphate + H2O <=> myo-Inositol + Orthophosphate (R01187, EC 3.1.3.25). Catalysed by myo-inositol-1(or 4)-monophosphatase: CU254_01305, CU254_10865, CU254_41100.
  gamma-Glutamyl-gamma-aminobutyraldehyde <=> 4-(L-gamma-Glutamylamino)butanoate. gamma-Glutamyl-gamma-aminobutyraldehyde + NAD+ + H2O <=> 4-(L-gamma-Glutamylamino)butanoate + NADH + H+ (R07417, EC 1.2.1.99). Catalysed by 4-(gamma-glutamylamino)butanal dehydrogenase: CU254_19970.
  gamma-Glutamyl-gamma-aminobutyraldehyde <=> 4-(L-gamma-Glutamylamino)butanoate. gamma-Glutamyl-gamma-aminobutyraldehyde + NADP+ + H2O <=> 4-(L-gamma-Glutamylamino)butanoate + NADPH + H+ (R07418, EC 1.2.1.99). Catalysed by 4-(gamma-glutamylamino)butanal dehydrogenase: CU254_19970.
  1-Acyl-sn-glycerol 3-phosphate <=> Phosphatidate. Phosphatidate + CoA <=> 1-Acyl-sn-glycerol 3-phosphate + Acyl-CoA (R02241, EC 2.3.1.51). Catalysed by 1-acyl-sn-glycerol-3-phosphate acyltransferase: CU254_03665, CU254_05850, CU254_10090, CU254_22270.
  1,2-Diacyl-sn-glycerol <=> Triacylglycerol. Triacylglycerol + CoA <=> 1,2-Diacyl-sn-glycerol + Acyl-CoA (R02251, EC 2.3.1.20). Catalysed by wax synthase / diacylglycerol O-acyltransferase: CU254_09415, CU254_10360, CU254_31980, CU254_32460.
  dTDP-3-oxo-4,6-dideoxy-D-glucose <=> dTDP-3-amino-3,4,6-trideoxy-D-glucose. dTDP-3-oxo-4,6-dideoxy-D-glucose + L-Glutamate <=> dTDP-3-amino-3,4,6-trideoxy-D-glucose + 2-Oxoglutarate (R06426, EC 2.6.1.106). Catalysed by dTDP-3-amino-2,3,6-trideoxy-4-keto-D-glucose/dTDP-3-amino-3,4,6-trideoxy-alpha-D-glucose/dTDP-2,6-dideoxy-D-kanosamine transaminase: CU254_17445.
  dTDP-3-oxo-2,6-dideoxy-D-glucose <=> dTDP-2,6-dideoxy-D-kanosamine (R08928). Catalysed by dTDP-3-amino-2,3,6-trideoxy-4-keto-D-glucose/dTDP-3-amino-3,4,6-trideoxy-alpha-D-glucose/dTDP-2,6-dideoxy-D-kanosamine transaminase: CU254_17445.
  2,5-Dioxopentanoate <=> 2-Oxoglutarate. 2,5-Dioxopentanoate + NADP+ + H2O <=> 2-Oxoglutarate + NADPH + H+ (R00264, EC 1.2.1.3). Catalysed by aldehyde dehydrogenase (NAD+): CU254_02975, CU254_22060.
  Sedoheptulose 7-phosphate <=> D-glycero-alpha-D-manno-Heptose 7-phosphate (R09769, EC 5.3.1.28). Catalysed by D-sedoheptulose 7-phosphate isomerase: CU254_15845.
  delta-Carotene <=> alpha-Carotene (R06962, EC 5.5.1.19). Catalysed by lycopene beta-cyclase: CU254_11880.
  1,6-Anhydro-N-acetyl-beta-muramate <=> N-Acetylmuramic acid 6-phosphate. ATP + 1,6-Anhydro-N-acetyl-beta-muramate + H2O <=> ADP + N-Acetylmuramic acid 6-phosphate (R12755, EC 2.7.1.170). Catalysed by anhydro-N-acetylmuramic acid kinase: CU254_07760.
  Prephenate <=> 3-(4-Hydroxyphenyl)pyruvate. Prephenate + NAD+ <=> 3-(4-Hydroxyphenyl)pyruvate + CO2 + NADH + H+ (R01728, EC 1.3.1.12). Catalysed by prephenate dehydrogenase: CU254_00045.
  L-Arogenate <=> L-Phenylalanine. L-Arogenate <=> L-Phenylalanine + H2O + CO2 (R00691, EC 4.2.1.51). Catalysed by prephenate dehydratase: CU254_40170.
  L-Glutamate 5-semialdehyde <=> L-Glutamate. L-Glutamate 5-semialdehyde + NADP+ + H2O <=> L-Glutamate + NADPH + H+ (R13148, EC 1.2.1.88). Catalysed by 1-pyrroline-5-carboxylate dehydrogenase: pruA (CU254_11170).
  UDP-glucose <=> UDP-6-sulfoquinovose. UDP-glucose + Sulfite <=> UDP-6-sulfoquinovose + H2O (R05775, EC 3.13.1.1). Catalysed by UDP-sulfoquinovose synthase: CU254_22135.
  O-Acetyl-L-serine + Hydrogen sulfide <=> L-Cysteine. O-Acetyl-L-serine + Hydrogen sulfide <=> L-Cysteine + Acetate (R00897, EC 2.5.1.47). Catalysed by cysteine synthase: CU254_01260, cysK (CU254_13205).
  Sphingosine 1-phosphate <=> Ethanolamine phosphate. Sphingosine 1-phosphate <=> Ethanolamine phosphate + Hexadecenal (R06516, EC 4.1.2.27). Catalysed by sphinganine-1-phosphate aldolase: CU254_20365.
  Starch <=> D-Glucose 1-phosphate. Starch + Orthophosphate <=> Amylose + D-Glucose 1-phosphate (R02111, EC 2.4.1.1). Catalysed by glycogen phosphorylase: CU254_06480; 4-alpha-glucanotransferase: malQ (CU254_22030).
  UDP-N-acetyl-alpha-D-glucosamine <=> UDP-N-acetyl-D-mannosamine (R00420, EC 5.1.3.14). Catalysed by UDP-N-acetylglucosamine 2-epimerase (non-hydrolysing): CU254_02335, CU254_23035, CU254_28810, CU254_30310, CU254_37120.
  UDP-alpha-D-galactose <=> UDP-alpha-D-galactofuranose (R00505, EC 5.4.99.9). Catalysed by UDP-galactopyranose mutase: glf (CU254_40370).
  Hexadecanoic acid <=> Palmitoyl-CoA. ATP + Hexadecanoic acid + CoA <=> AMP + Palmitoyl-CoA + Diphosphate (R01280, EC 6.2.1.3). Catalysed by long-chain-fatty-acid---CoA ligase: CU254_01125, CU254_03420, CU254_10020, CU254_10585, CU254_20565, CU254_23120, CU254_23315, CU254_31800.
  Ubiquinone + NADH + H+ => Ubiquinol + NAD+. Ubiquinone + NADH + H+ + 4 H+ <=> Ubiquinol + NAD+ + 4 H+ (R11945, EC 7.1.1.2). Catalysed by NADH-quinone oxidoreductase subunit A: CU254_01340; NADH-quinone oxidoreductase subunit B: CU254_01345; NADH-quinone oxidoreductase subunit C: CU254_01350; NADH-quinone oxidoreductase subunit D: CU254_01355; NADH-quinone oxidoreductase subunit E: CU254_01360; NADH-quinone oxidoreductase subunit F: CU254_01365; NADH-quinone oxidoreductase subunit G: CU254_01370; NADH-quinone oxidoreductase subunit H: CU254_01375; NADH-quinone oxidoreductase subunit I: CU254_01380; NADH-quinone oxidoreductase subunit J: CU254_01385; NADH-quinone oxidoreductase subunit K: CU254_01390; NADH-quinone oxidoreductase subunit L: CU254_01395; NADH-quinone oxidoreductase subunit M: CU254_01400; NADH-quinone oxidoreductase subunit N: CU254_01405.
  D-Ribose 5-phosphate <=> 5-Phospho-alpha-D-ribose 1-diphosphate. ATP + D-Ribose 5-phosphate <=> AMP + 5-Phospho-alpha-D-ribose 1-diphosphate (R01049, EC 2.7.6.1). Catalysed by ribose-phosphate pyrophosphokinase: CU254_33805, CU254_39725.
  D-Ribose 5-phosphate + D-Glyceraldehyde 3-phosphate + L-Glutamine <=> Pyridoxal phosphate. D-Ribose 5-phosphate + D-Glyceraldehyde 3-phosphate + L-Glutamine <=> Pyridoxal phosphate + L-Glutamate + 3 H2O + Orthophosphate (R10089, EC 4.3.3.6). Catalysed by pyridoxal 5'-phosphate synthase pdxS subunit: CU254_21530; pyridoxal 5'-phosphate synthase pdxT subunit: CU254_21525.
  2-Oxoadipate <=> Glutaryl-CoA. 2-Oxoadipate + CoA + NAD+ <=> Glutaryl-CoA + CO2 + NADH + H+ (R01933, EC 1.2.1.-). Catalysed by dihydrolipoyl dehydrogenase: lpdA.
  3-Dehydroshikimate <=> 3,4-Dihydroxybenzoate. 3-Dehydroshikimate <=> 3,4-Dihydroxybenzoate + H2O (R01627, EC 4.2.1.118). Catalysed by 3-dehydroshikimate dehydratase: CU254_25635.
  Malonyl-[acyl-carrier protein] + Hexadecanoyl-[acp] <=> 3-Oxostearoyl-[acp]. Hexadecanoyl-[acp] + Malonyl-[acyl-carrier protein] <=> 3-Oxostearoyl-[acp] + Acyl-carrier protein + CO2 (R07762, EC 2.3.1.179). Catalysed by 3-oxoacyl-[acyl-carrier-protein] synthase II: CU254_08550, CU254_21735, CU254_21740, CU254_21760.
  3-Oxostearoyl-[acp] <=> (3R)-3-Hydroxyoctadecanoyl-[acyl-carrier protein]. 3-Oxostearoyl-[acp] + NADPH + H+ <=> (3R)-3-Hydroxyoctadecanoyl-[acyl-carrier protein] + NADP+ (R07763, EC 1.1.1.100). Catalysed by 3-oxoacyl-[acyl-carrier protein] reductase: CU254_02375, CU254_05825, CU254_13060, CU254_18710, CU254_21720, CU254_22600, CU254_23940, CU254_25050, CU254_30610, CU254_35920, CU254_38685, CU254_39100, CU254_40315.
  (3R)-3-Hydroxyoctadecanoyl-[acyl-carrier protein] <=> (2E)-Octadecenoyl-[acp]. (3R)-3-Hydroxyoctadecanoyl-[acyl-carrier protein] <=> (2E)-Octadecenoyl-[acp] + H2O (R07764, EC 2.3.1.-, 4.2.1.-). Catalysed by 3-hydroxyacyl-[acyl-carrier-protein] dehydratase: CU254_21725, CU254_21730.
  (2E)-Octadecenoyl-[acp] <=> Octadecanoyl-[acyl-carrier protein]. (2E)-Octadecenoyl-[acp] + NADH + H+ <=> Octadecanoyl-[acyl-carrier protein] + NAD+ (R07765, EC 1.3.1.9). Catalysed by enoyl-[acyl-carrier protein] reductase II: CU254_14475.
  Octanoic acid <=> [Lipoyl-carrier protein E2]-N6-octanoyl-L-lysine. ATP + Octanoic acid + Lipoyl-carrier protein E2 <=> [Lipoyl-carrier protein E2]-N6-octanoyl-L-lysine + AMP + Diphosphate (R12429, EC 6.3.1.20). Catalysed by lipoate---protein ligase: CU254_08515.
  Retinol <=> Retinal. Retinol + NAD+ <=> Retinal + NADH + H+ (R02124, EC 1.1.1.1). Catalysed by S-(hydroxymethyl)glutathione dehydrogenase / alcohol dehydrogenase: CU254_22055.
  CoA <=> Acyl-carrier protein. CoA + Apo-[acyl-carrier protein] <=> Adenosine 3',5'-bisphosphate + Acyl-carrier protein (R01625, EC 2.7.8.-). Catalysed by 4'-phosphopantetheinyl transferase: CU254_34735.
  Malonyl-CoA <=> 3-Hydroxyhexadeca-4,6,8,10,12,14-hexaenoyl-[acp]. 8 Malonyl-CoA + 7 NADPH + 7 H+ + Acyl-carrier protein <=> 3-Hydroxyhexadeca-4,6,8,10,12,14-hexaenoyl-[acp] + 8 CoA + 8 CO2 + 6 H2O + 7 NADP+ (R11435). Catalysed by enediyne polyketide synthase: CU254_17290.
  Acetoacetyl-CoA <=> Acetoacetate. Succinyl-CoA + Acetoacetate <=> Succinate + Acetoacetyl-CoA (R00410, EC 2.8.3.5). Catalysed by 3-oxoacid CoA-transferase subunit A: CU254_25095; 3-oxoacid CoA-transferase subunit B: CU254_25090.
  Acetoacetyl-CoA <=> Acetoacetate. ATP + Acetoacetate + CoA <=> AMP + Diphosphate + Acetoacetyl-CoA (R01357, EC 6.2.1.16). Catalysed by acetoacetyl-CoA synthetase: CU254_40685.
  Acetoacetyl-CoA <=> (S)-3-Hydroxybutanoyl-CoA. (S)-3-Hydroxybutanoyl-CoA + NADP+ <=> Acetoacetyl-CoA + NADPH + H+ (R01976, EC 1.1.1.157). Catalysed by 3-hydroxybutyryl-CoA dehydrogenase: CU254_06565, CU254_11045, CU254_12890, CU254_13585, CU254_31155, CU254_37220, CU254_37590.
  (S)-3-Hydroxybutanoyl-CoA <=> (R)-3-Hydroxybutanoyl-CoA (R03276, EC 5.1.2.3). Catalysed by 3-hydroxyacyl-CoA dehydrogenase / enoyl-CoA hydratase / 3-hydroxybutyryl-CoA epimerase: CU254_32090.
  (R)-3-Hydroxybutanoyl-CoA <=> Poly-beta-hydroxybutyrate. n (R)-3-Hydroxybutanoyl-CoA <=> Poly-beta-hydroxybutyrate + n CoA (R04254, EC 2.3.1.304). Catalysed by poly[(R)-3-hydroxyalkanoate] polymerase subunit PhaC: CU254_32160.
  Butanoyl-CoA <=> Crotonoyl-CoA. Butanoyl-CoA + NADP+ <=> Crotonoyl-CoA + NADPH + H+ (R09738, EC 1.3.1.86). Catalysed by crotonyl-CoA reductase: ccrA (CU254_06330).
  3-Oxopropanoate <=> beta-Alanine. beta-Alanine + 2-Oxoglutarate <=> 3-Oxopropanoate + L-Glutamate (R00908, EC 2.6.1.19). Catalysed by 4-aminobutyrate aminotransferase: CU254_20655, CU254_32045, CU254_40230; 4-aminobutyrate aminotransferase / (S)-3-amino-2-methylpropionate transaminase / 5-aminovalerate transaminase: gabT.
  Methylmalonate <=> (R)-Methylmalonyl-CoA. Methylmalonate + CoA + ATP <=> (R)-Methylmalonyl-CoA + AMP + Diphosphate (R03383, EC 6.2.1.-). Catalysed by malonyl-CoA/methylmalonyl-CoA synthetase: CU254_02290.
  Propanoyl-CoA <=> 2-Methylacetoacetyl-CoA. Propanoyl-CoA + Acetyl-CoA <=> CoA + 2-Methylacetoacetyl-CoA (R00927, EC 2.3.1.16). Catalysed by acetyl-CoA acyltransferase: CU254_10550, CU254_23935, CU254_11035, CU254_17260.
  Propanoyl-CoA <=> Enzyme N6-(S-propyldihydrolipoyl)lysine. Propanoyl-CoA + Enzyme N6-(dihydrolipoyl)lysine <=> CoA + Enzyme N6-(S-propyldihydrolipoyl)lysine (R10998, EC 2.3.1.168). Catalysed by 2-oxoisovalerate dehydrogenase E2 component (dihydrolipoyl transacylase): CU254_30295, CU254_38625.
  2-Chloro-3-oxoadipate <=> 2,5-Dichloro-4-oxohex-2-enedioate. 2,5-Dichloro-4-oxohex-2-enedioate + 2 NADH + 2 H+ <=> 2-Chloro-3-oxoadipate + Hydrochloric acid + 2 NAD+ (R06848, EC 1.3.1.32). Catalysed by maleylacetate reductase: CU254_22225.
  2,5-Dichloro-4-oxohex-2-enedioate <=> 2,5-Dichloro-carboxymethylenebut-2-en-4-olide. 2,5-Dichloro-carboxymethylenebut-2-en-4-olide + H2O <=> 2,5-Dichloro-4-oxohex-2-enedioate (R06835, EC 3.1.1.45). Catalysed by carboxymethylenebutenolidase: CU254_12245, CU254_21005, CU254_40680.
  Fumarate <=> L-Aspartate. L-Aspartate <=> Fumarate + Ammonia (R00490, EC 4.3.1.1). Catalysed by aspartate ammonia-lyase: aspA (CU254_20010).
  L-Glutamate <=> L-Glutamine. L-Glutamine + H2O <=> L-Glutamate + Ammonia (R00256, EC 3.5.1.2, 6.3.5.5). Catalysed by carbamoyl-phosphate synthase large subunit: carB; carbamoyl-phosphate synthase small subunit: CU254_11490; phosphoribosylformylglycinamidine synthase subunit PurQ / glutaminase: CU254_37720.
  L-Glutamate <=> D-Glutamate (R00260, EC 5.1.1.3). Catalysed by glutamate racemase: CU254_31000.
  2-Oxoglutarate <=> L-Glutamate. 2 L-Glutamate + NADP+ <=> L-Glutamine + 2-Oxoglutarate + NADPH + H+ (R00114, EC 1.4.1.13). Catalysed by glutamate synthase (NADPH) large chain: CU254_09395, CU254_28430; glutamate synthase (NADPH) small chain: gltD.
  L-Glutamate <=> (S)-1-Pyrroline-5-carboxylate. (S)-1-Pyrroline-5-carboxylate + NAD+ + 2 H2O <=> L-Glutamate + NADH + H+ (R00707, EC 1.2.1.88). Catalysed by 1-pyrroline-5-carboxylate dehydrogenase: pruA.
  2-Oxoglutarate <=> L-Glutamate. L-Glutamate + NAD+ + H2O <=> 2-Oxoglutarate + Ammonia + NADH + H+ (R00243, EC 1.4.1.2, 1.4.1.3). Catalysed by glutamate dehydrogenase (NAD(P)+): CU254_17935; glutamate dehydrogenase: CU254_27615.
  Glyoxylate <=> 2-Hydroxy-3-oxopropanoate. 2 Glyoxylate <=> 2-Hydroxy-3-oxopropanoate + CO2 (R00013, EC 4.1.1.47). Catalysed by tartronate-semialdehyde synthase: CU254_19875.
  (4R)-4-Hydroxy-2-oxoglutarate <=> L-erythro-4-Hydroxyglutamate. L-erythro-4-Hydroxyglutamate + 2-Oxoglutarate <=> (4R)-4-Hydroxy-2-oxoglutarate + L-Glutamate (R05052, EC 2.6.1.1). Catalysed by aspartate aminotransferase: CU254_42120.
  L-erythro-4-Hydroxyglutamate <=> L-1-Pyrroline-3-hydroxy-5-carboxylate. L-1-Pyrroline-3-hydroxy-5-carboxylate + NAD+ + 2 H2O <=> L-erythro-4-Hydroxyglutamate + NADH + H+ (R04444, EC 1.2.1.88). Catalysed by 1-pyrroline-5-carboxylate dehydrogenase: pruA.
  L-erythro-4-Hydroxyglutamate <=> L-1-Pyrroline-3-hydroxy-5-carboxylate. L-1-Pyrroline-3-hydroxy-5-carboxylate + NADP+ + 2 H2O <=> L-erythro-4-Hydroxyglutamate + NADPH + H+ (R04445, EC 1.2.1.88). Catalysed by 1-pyrroline-5-carboxylate dehydrogenase: pruA.
  L-erythro-4-Hydroxyglutamate <=> L-4-Hydroxyglutamate semialdehyde. L-erythro-4-Hydroxyglutamate + NADH + H+ <=> L-4-Hydroxyglutamate semialdehyde + NAD+ + H2O (R05051, EC 1.2.1.88). Catalysed by 1-pyrroline-5-carboxylate dehydrogenase: pruA.
  Glyoxylate <=> Glycolate. Glycolate + Acceptor <=> Glyoxylate + Reduced acceptor (R00476, EC 1.1.99.14). Catalysed by glycolate dehydrogenase FAD-linked subunit: CU254_08265, CU254_32055, CU254_38125.
  Hydroxypyruvate <=> 2-Hydroxy-3-oxopropanoate (R01394, EC 5.3.1.22). Catalysed by hydroxypyruvate isomerase: CU254_19885.
  Glycine <=> L-2-Amino-3-oxobutanoic acid. Acetyl-CoA + Glycine <=> CoA + L-2-Amino-3-oxobutanoic acid (R00371, EC 2.3.1.29). Catalysed by glycine C-acetyltransferase: CU254_29400.
  Glycine <=> L-Threonine. L-Threonine <=> Glycine + Acetaldehyde (R00751, EC 4.1.2.48). Catalysed by threonine aldolase: CU254_37895.
  L-Aspartate <=> D-Aspartate (R00491, EC 5.1.1.13). Catalysed by aspartate racemase: CU254_14925.

Name of this pathway: Metabolic pathways - Amycolatopsis sp. AA4
KEGG pathway amyc01100
